Exchange and demand reactions in an organism or community that the file does not name
Subsystem of S83_minglc_871_04-11-2021 (andreas-wagner-uzh/community-assembly-2022), a genome-scale metabolic model of an organism or community that the file does not name. It holds 316 reactions.

Boundary reactions, extracellular space, leaves the system: g3ps; Glucuronate; kdo2-lipid iva; D-Lactate; progly; 3'-CMP; octanoate; Succinate; Pyruvate; Acetaldehyde; malttr; hacolipa; acolipa; glyc3p; ttdca; din; udpacgal; gtp; for; chol; 3amp; glcr; no; 3gmp; gal; idon-L; fald; 3ump; tyr-L; trp-L; D-Malate; acmum; tyrp; tre; adn; cit; csn; fuc-L; arab-L; pppn; ins; udpgal; g3pi; galctn-L; dca; tma; butso3; so2; ddca; cgly; LalaDgluMdapDala; manglyc; adocbl; malthx; ala-L; gly; gthrd; fecrm; xyl-D; fe3; maltpt; no3; so3; cys-D; melib; lipa_cold; skm; feenter; asn-L; cytd; xylu-L; fe3dhbzs; feoxam; udpg; oxam; ptrc; thm; dgmp; ac; peamn; duri; cpgn; 4hba; acac; cys-L; uacgam; gmp; glyc; 3hcinnm; gam6p; his-L; eca4colipa; h2o2; etoh; gua; ade; ump; 23cump; sulfac; rib-D; acgam; 12ppd-R; nac; xmp; 12ppd-S; cbl1; 3hpppn; colipa; 4-hydroxy-5-methyl-3(2H)-furanone; gam; cpgn-un; metsox-S-L; dump; ser-D; cu; 2,5-Diaminopentanoate; tmao; thrp; halipa; fruur; gln-L; glyb; no2; 23cgmp; pro-L; acnam; hdca; n2o; lys-L; akg; hxan; frulys; ile-L; uri; mso3; pacald; lipa; lac-L; man6p; 23dappa; 26dap-M; glyald; taur; 23ccmp; enlipa; pnto-R; dimp; fe3hox; dtmp; glyc2p.
Boundary reactions, extracellular space, leaves the system: gdp; psclys; 2ddglcn; dms; nmn; ppt; mnl; Sorbitol; 5dglcn; alltn; acser; 34dhpac; hxa; tym; tartr-L; inost; g3pg; 14glucan; alaala; but; cmp; ppa; enter; ser-L; f6p; galct-D; anhgm; xtsn; etha; aacald; asp-L; ura; dAMP; fe3dcit; 4abut; metsox-R-L; rmn; 15dap; xan; dopa; glyclt; 23camp; fru; ocdcea; ocdca; galur; pser-L; dcyt; thr-L; hdcea; malt; fe3hox-un; tcynt; gal1p; hom-L; met-D; indole; r5p; g1p; dha; thym; g3pc; sucr; ttdcea; dgsn; lyx-L; acgam1p; orot; galctn-D; cyan; met-L; ppal; cynt; thymd; dad-2; isetac; Fumarate; tsul; leu-L; ethso3; h2s; LalaDgluMdap; gal-bD; ascb-L; pheme; imp; val-L; gsn; ala-B; glu-L; arg-L; dmso; all-D; amp; minohp; urea; acmana; arbtn; arbtn; g3pe; h2; dcmp; fecrm-un; Glycerate; 5'-deoxyribose; acgal; feoxam-un; galt; maltttr; lcts; agm; ala-D; glcn; mmet; spmd; glcur1p; udpglcur; g6p; acgal1p; phe-L; man; mal-L; 4hoxpacd; 3-Hydroxypropanoate; C01013; 5-Methylthio-D-ribose; C03089; L-alanine-D-glutamate; L-alanine-L-glutamate; Arbutin; C06186; Aerobactin; Biotin; C00120; N,N'-diacetylchitobiose; C01674; Core oligosaccharide lipid A diphosphate; fe3hox-un; feoxam-un; L-Galactonate; C15930; Lipoate; C00725; Methanol; C00132; metsox_S__L_e; L-Methionine Sulfoxide; Pyridoxamine; C00534; Pyridoxal; C00250; Pyridoxine; C00314; Quinate; C00296; D-tartrate; C02107.
Boundary reactions, extracellular space, both ways: mg2; o2; cu2; so4; glc-D; pi; h2o; ca2; co2; mobd; Chloride; fe2; mn2; ni2; zn2; cobalt2; k; h; nh4; Chloride; C00698.
Boundary reactions, cytosol, leaves the system: (2R,4S)-2-methyl-2,3,3,4-tetrahydroxytetrahydrofuran; amob; oxam.